Pathway: Efferocytosis - Rhodopseudomonas palustris DX-1
KEGG pathway rpx04148
Organism: Rhodopseudomonas palustris DX-1 (Prokaryotes > Bacteria > Alphaproteobacteria > Rhodopseudomonas)
Derived from the reference map by orthology, which does not show that the pathway is active here.
Only part of this genome's gene assignments is listed here.
Class: Cellular Processes > Transport and catabolism

## Genes
- Rpdx1_1176: ubiquinol-cytochrome c reductase, iron-sulfur subunit [K00411; EC 7.1.1.8]
- Rpdx1_1363: ubiquinol-cytochrome c reductase, iron-sulfur subunit [K00411; EC 7.1.1.8]
- Rpdx1_4905: arginase [K01476; EC 3.5.3.1]
- Rpdx1_1037: Orn/DAP/Arg decarboxylase 2 [K01581; EC 4.1.1.17]
- Rpdx1_3455: Ornithine decarboxylase [K01581; EC 4.1.1.17]
